Organism: Homo sapiens
Category: Metabolite Pathway / Metabolic

Reactions:
1. NADH + Dihydroxyacetone phosphate + Hydrogen Ion => NAD + Glycerol 3-phosphate; catalysed by Glycerol-3-phosphate dehydrogenase [NAD(+)], cytoplasmic (GPD1)
2. Eicosanoyl-CoA + Glycerol 3-phosphate => Coenzyme A + LPA(20:0/0:0); catalysed by Glycerol-3-phosphate acyltransferase 1, mitochondrial (GPAM)
3. LPA(20:0/0:0) + Isoheptadecanoyl-CoA => Coenzyme A + PA(20:0/i-17:0); catalysed by 1-acyl-sn-glycerol-3-phosphate acyltransferase alpha (AGPAT1)
4. Water + PA(20:0/i-17:0) => DG(20:0/i-17:0/0:0) + Phosphate; catalysed by Phosphatidate phosphatase LPIN1 (LPIN1)
5. Isooctadecanoyl-CoA + DG(20:0/i-17:0/0:0) => Coenzyme A + TG(20:0/i-17:0/i-18:0); catalysed by Diacylglycerol O-acyltransferase 1 (DGAT1)

Linked pathways:
Glycolysis via Dihydroxyacetone phosphate

Proteins:
Glycerol-3-phosphate acyltransferase 1, mitochondrial (GPAM, Q9HCL2); Glycerol-3-phosphate dehydrogenase [NAD(+)], cytoplasmic (GPD1, P21695); 1-acyl-sn-glycerol-3-phosphate acyltransferase alpha (AGPAT1, Q99943); Diacylglycerol O-acyltransferase 1 (DGAT1, O75907); Phosphatidate phosphatase LPIN1 (LPIN1, Q14693)

Metabolites:
Coenzyme A; DG(20:0/i-17:0/0:0); Dihydroxyacetone phosphate; Eicosanoyl-CoA; Glycerol 3-phosphate; Hydrogen Ion; Isoheptadecanoyl-CoA; Isooctadecanoyl-CoA; LPA(20:0/0:0); NAD; NADH; PA(20:0/i-17:0); Phosphate; TG(20:0/i-17:0/i-18:0); Water

Summary:
A triglyceride (TG, triacylglycerol, TAG, or triacylglyceride) is an ester derived from glycerol and three fatty acids. Triglycerides are the main constituents of body fat in humans and other animals, as well as vegetable fat. They are also present in the blood to enable the bidirectional transference of adipose fat and blood glucose from the liver, and are a major component of human skin oils. (Wikipedia) De novo biosynthesis of triglycerides is also known as the phosphatidic acid pathway, and it is mainly associated with the liver and adipose tissue. All membrane-localized enzymes are coloured dark green in the image. First, dihydroxyacetone phosphate (or glycerone phosphate) from glycolysis is used by the cytosolic enzyme glycerol-3-phosphate dehydrogenase [NAD(+)] to synthesize sn-glycerol 3-phosphate. Second, the mitochondrial outer membrane enzyme glycerol-3-phosphate acyltransferase esterifies an acyl-group to the sn-1 position of sn-glycerol 3-phosphate to form 1-acyl-sn-glycerol 3-phosphate (lysophosphatidic acid or LPA). The next three steps are localized to the endoplasmic reticulum membrane. The enzyme 1-acyl-sn-glycerol-3-phosphate acyltransferase converts LPA into phosphatidic acid (1,2-diacyl-sn-glycerol 3-phosphate) by esterifying an acyl-group to the sn-2 position of the glycerol backbone. Next, magnesium-dependent phosphatidate phosphatase catalyzes the conversion of phosphatidic acid into diacylglycerol. Last, the enzyme diacylglycerol O-acyltransferase synthesizes triacylglycerol from diacylglycerol and a fatty acyl-CoA.

References:
PMID 18238778, PMID 21873652, PMID 16214399, PMID 8944226, PMID 24549054, PMID 7772607, PMID 14702039, PMID 17974005

Pathway: De Novo Triacylglycerol Biosynthesis TG(20:0/i-17:0/i-18:0) (SMP0034238, PW035140)